One subsystem of Gut microbiome atlas model msp_0521, a genome-scale metabolic model of [Ruminococcaceae] bacterium CIM:MAG 1403 (metagenomic species pangenome msp_0521): 7 reactions.
The model file names no subsystems; reactions are grouped by the subsystem or pathway that their identifiers have in BiGG, VMH, KEGG or MetaCyc, so a group may be only a fragment of its pathway.

1. ATP:pyridoxal 5'-phosphotransferase, EC 2.7.1.35
   ATP + Pyridoxal -> ADP + Pyridoxal phosphate  (cytosol)

2. ATP:pyridoxal 5'-phosphotransferase, EC 2.7.1.35
   ATP + Pyridoxol -> ADP + Pyridoxine phosphate  (cytosol)

3. ATP:pyridoxal 5'-phosphotransferase, EC 2.7.1.35
   ATP + PM -> ADP + Pyridoxamine phosphate  (cytosol)

4. O-Phospho-4-hydroxy-L-threonine:2-oxoglutarate aminotransferase, EC 2.6.1.52
   2-Oxoglutarate + 4-(Phosphonooxy)-threonine <-> L-Glutamate + 2-Oxo-3-hydroxy-4-phosphobutanoate  (cytosol)

5. O-Phospho-4-hydroxy-L-threonine phospho-lyase (adding water), EC 4.2.3.1
   H2O + 4-(Phosphonooxy)-threonine -> Phosphate + H+ + 4-Hydroxy-L-threonine  (cytosol)

6. NAD-dependent threonine 4-phosphate dehydrogenase, EC 1.1.1.262
   NAD + 4-(Phosphonooxy)-threonine <-> NADH + H+ + 2-Amino-3-oxo-4-phosphonooxybutyrate  (cytosol)

7. rxn05116
   H+ + 2-Amino-3-oxo-4-phosphonooxybutyrate -> CO2 + 3-Amino-2-oxopropyl phosphate  (cytosol)

Subsystem: Vitamin B6 metabolism